One subsystem of Path2Models BMID000000140265, a genome-scale metabolic model of Leuconostoc gasicomitatum (strain DSM 15947 / CECT 5767 / JCM 12535 / LMG 18811 / TB1-10): 10 reactions and 12 genes.
The model assigns no subsystems; reactions are grouped by the KEGG pathway of their KEGG reaction, so a group may be only a fragment of its pathway. Arrows are two-way because the pipeline did not curate directions.

- Thiamin triphosphate + ADP ⇌ ATP + Thiamine diphosphate in the intracellular. ATP:thiamine-diphosphate phosphotransferase (EC 2.7.4.15, 2.7.6.2), encoded by LEGAS_RS06380 [LEGAS_1285].
- H(+) + AMP + Thiamine diphosphate ⇌ ATP + Thiamine in the intracellular. ATP:thiamine diphosphotransferase (EC 2.7.6.2), encoded by LEGAS_RS06380 [LEGAS_1285].
- H2O + Thiamine ⇌ H(+) + 4-amino-5-hydroxymethyl-2-methylpyrimidine + 5-(2-hydroxyethyl)-4-methylthiazole in the intracellular. Thiamin hydrolase (EC 3.5.99.2), encoded by tenA [LEGAS_0465].
- H(+) + ADP + 4-amino-2-methyl-5-phosphonatomethylpyrimidine(2-) ⇌ ATP + 4-amino-5-hydroxymethyl-2-methylpyrimidine in the intracellular. ATP:4-amino-5-hydroxymethyl-2-methylpyrimidine 5-phosphotransferase (EC 2.7.1.49), encoded by thiD [LEGAS_0314] or thiD [LEGAS_1547].
- H(+) + ADP + 4-methyl-5-(2-phosphonatooxyethyl)thiazole(2-) ⇌ ATP + 5-(2-hydroxyethyl)-4-methylthiazole in the intracellular. ATP:4-methyl-5-(2-hydroxyethyl)-thiazole 2-phosphotransferase (EC 2.7.1.50), encoded by thiM [LEGAS_1548] or MetaCyc_GHH1_1902_MONOMER.
- Thiamin triphosphate + H2O ⇌ H(+) + Thiamine diphosphate + phosphate in the intracellular. Thiamin-triphosphate phosphohydrolase (EC 3.6.1.28), encoded by LEGAS_RS06380 [LEGAS_1285].
- L-cysteine zwitterion + [Enzyme]-cysteine ⇌ L-alanine zwitterion + [Enzyme]-S-sulfanylcysteine in the intracellular. L-cysteine:[ThiI] sulfurtransferase (EC 2.8.1.7), encoded by LEGAS_RS01265 [LEGAS_0257].
- 2-Methyl-4-amino-5-hydroxymethylpyrimidine diphosphate + ADP ⇌ ATP + 4-amino-2-methyl-5-phosphonatomethylpyrimidine(2-) in the intracellular. ATP:4-amino-2-methyl-5-phosphomethylpyrimidine phosphotransferase (EC 2.7.4.7), encoded by thiD [LEGAS_0314] or thiD [LEGAS_1547] or MetaCyc_GHH1_1898_MONOMER or MetaCyc_GHH1_1899_MONOMER or MetaCyc_GHH1_1900_MONOMER.
- H(+) + 2-Methyl-4-amino-5-hydroxymethylpyrimidine diphosphate + 4-methyl-5-(2-phosphonatooxyethyl)thiazole(2-) ⇌ diphosphate(3-) + thiamine(1+) monophosphate(2-) in the intracellular. 2-methyl-4-amino-5-hydroxymethylpyrimidine-diphosphate:4-methyl-5-(2-phosphoethyl)-thiazole 2-methyl-4-aminopyridine-5-methenyltransferase (EC 2.5.1.3), encoded by thiE [LEGAS_1546] or MetaCyc_GHH1_1901_MONOMER.
- H(+) + pyruvate + D-glyceraldehyde 3-phosphate ⇌ CO(2) + 1-deoxy-D-xylulose 5-phosphate(2-) in the intracellular. 1-Deoxy-D-xylulose-5-phosphate pyruvate-lyase (carboxylating) (EC 2.2.1.7), encoded by MetaCyc_GHH1_1595_MONOMER.

Subsystem: Thiamine metabolism